A KEGG organism pathway
Organism: Sulfurimonas paralvinellae (Prokaryotes > Bacteria > Campylobacterota > Sulfurimonas)
Projected from a reference pathway through KEGG orthologs, so not all of it need apply to this organism.

[Reactions]
Sulfate => Adenylyl sulfate. ATP + Sulfate <=> Diphosphate + Adenylyl sulfate (R00529, EC 2.7.7.4). Catalysed by sulfate adenylyltransferase: FM071_07180.
Thiosulfate => Sulfate. Thiosulfate + 5 H2O + 8 Ferricytochrome c <=> 2 Sulfate + 8 Ferrocytochrome c + 10 H+ (R10151). Catalysed by L-cysteine S-thiosulfotransferase: soxA (FM071_04125); L-cysteine S-thiosulfotransferase: soxX (FM071_04110); S-sulfosulfanyl-L-cysteine sulfohydrolase: soxB (FM071_04130); sulfane dehydrogenase subunit SoxC: soxC (FM071_10010); sulfur-oxidizing protein SoxY: soxY (FM071_04115), FM071_10020; sulfur-oxidizing protein SoxZ: soxZ (FM071_04120), soxZ (FM071_10025); S-disulfanyl-L-cysteine oxidoreductase SoxD: FM071_10015.
Hydrogen sulfide => L-Cysteine. O-Acetyl-L-serine + Hydrogen sulfide <=> L-Cysteine + Acetate (R00897, EC 2.5.1.47). Catalysed by cysteine synthase: cysK (FM071_08490).

This pathway is Sulfur cycle - Sulfurimonas paralvinellae.
KEGG pathway spal01320
Class: Pathway map

[Modules complete in this genome]
Cysteine biosynthesis, serine => cysteine (M00021)
Sulfur oxidation, SOX system, thiosulfate => sulfate (M00595)
